Alanine, aspartate and glutamate metabolism in Microbacterium sp. Leaf320
Subsystem of Microbacterium_sp__Leaf320_SEED_model (roschlec/phdproject), a genome-scale metabolic model of Microbacterium sp. Leaf320. It holds 16 reactions and 23 genes.
The model file names no subsystems; reactions are grouped by the subsystem or pathway that their identifiers have in BiGG, VMH, KEGG or MetaCyc, so a group may be only a fragment of its pathway.

1. N-Acetyl-L-aspartate amidohydrolase (rxn00345_c0), EC 3.5.1.15
   H2O + N-Acetyl-L-aspartate <-> Acetate + L-Aspartate  (cytosol_0)
   Genes: fig|1736334.4.peg.2296

2. L-Aspartic acid:oxygen oxidoreductase (deaminating) (rxn00262_c0), EC 1.4.3.16, 1.4.3.2
   H2O + O2 + L-Aspartate -> NH3 + H2O2 + Oxaloacetate  (cytosol_0)
   Genes: fig|1736334.4.peg.322

3. L-Aspartate:2-oxoglutarate aminotransferase (rxn00260_c0), EC 2.6.1.1
   2-Oxoglutarate + L-Aspartate <-> L-Glutamate + Oxaloacetate  (cytosol_0)
   Genes: fig|1736334.4.peg.3432 or fig|1736334.4.peg.452 or fig|1736334.4.peg.387 or fig|1736334.4.peg.1105 or fig|1736334.4.peg.2386

4. L glutamine D fructose 6 phosphate isomerase deaminating (rxn00555_c0), EC 2.6.1.16
   L-Glutamine + D-fructose-6-phosphate <-> L-Glutamate + D-Glucosamine phosphate  (cytosol_0)
   Genes: fig|1736334.4.peg.47

5. S 1 pyrroline 5 carboxylate NAD plus oxidoreductase (rxn00503_c0), EC 1.5.1.12
   2 H2O + NAD + 1-Pyrroline-5-carboxylate <-> NADH + L-Glutamate + H+  (cytosol_0)
   Genes: fig|1736334.4.peg.1942 or fig|1736334.4.peg.1778

6. 4-Aminobutanoate:2-oxoglutarate aminotransferase (rxn01204_c0), EC 2.6.1.19
   2-Oxoglutarate + GABA <-> L-Glutamate + 4-Oxobutanoate  (cytosol_0)
   Genes: fig|1736334.4.peg.2375

7. L-Glutamate:ammonia ligase (ADP-forming) (rxn00187_c0), EC 6.3.1.2
   ATP + NH3 + L-Glutamate -> ADP + Phosphate + L-Glutamine + H+  (cytosol_0)
   Genes: fig|1736334.4.peg.3507 or fig|1736334.4.peg.3513

8. L-aspartate:L-glutamine amido-ligase (AMP-forming) (rxn00416_c0), EC 6.3.5.4
   H2O + ATP + L-Aspartate + L-Glutamine -> PPi + AMP + L-Glutamate + 2 H+ + L-Asparagine  (cytosol_0)
   Genes: fig|1736334.4.peg.3525

9. L-Glutamate:NADP+ oxidoreductase (deaminating) (rxn00184_c0), EC 1.4.1.3, 1.4.1.4
   H2O + NADP + L-Glutamate <-> NADPH + NH3 + 2-Oxoglutarate + H+  (cytosol_0)
   Genes: fig|1736334.4.peg.250

10. L-Glutamate:NADP+ oxidoreductase (transaminating) (rxn00085_c0), EC 1.4.1.13
   NADP + 2 L-Glutamate <-> NADPH + 2-Oxoglutarate + L-Glutamine + H+  (cytosol_0)
   Genes: fig|1736334.4.peg.882 and fig|1736334.4.peg.881

11. L-Glutamine amidohydrolase (rxn00189_c0), EC 3.5.1.2, 3.5.1.38, 6.3.5.4
   H2O + L-Glutamine -> NH3 + L-Glutamate  (cytosol_0)
   Genes: fig|1736334.4.peg.343

12. L-Citrulline:L-aspartate ligase (AMP-forming) (rxn01434_c0), EC 6.3.4.5
   ATP + L-Aspartate + Citrulline <-> PPi + AMP + 2 H+ + L-Argininosuccinate  (cytosol_0)
   Genes: fig|1736334.4.peg.1393

13. 2 Nomega L argininosuccinate arginine lyase fumarate forming (rxn00802_c0), EC 4.3.2.1
   L-Argininosuccinate <-> L-Arginine + Fumarate  (cytosol_0)
   Genes: fig|1736334.4.peg.1954

14. L-Aspartate ammonia-lyase (rxn00347_c0), EC 3.5.1.38, 4.3.1.1
   L-Aspartate <-> NH3 + Fumarate  (cytosol_0)
   Genes: fig|1736334.4.peg.597

15. Carbon dioxide ammonia ligase ADP forming carbamate phosphorylating (rxn00113_c0), EC 6.3.4.16, 6.3.4.16-
   H2O + 2 ATP + CO2 + NH3 <-> 2 ADP + Phosphate + 3 H+ + Carbamoylphosphate  (cytosol_0)
   Genes: fig|1736334.4.peg.3169

16. L-Alanine:NAD+ oxidoreductase (deaminating) (rxn00278_c0), EC 1.4.1.1
   H2O + NAD + L-Alanine <-> NADH + NH3 + Pyruvate + H+  (cytosol_0)
   Genes: fig|1736334.4.peg.2385

Genes: fig|1736334.4.peg.322, fig|1736334.4.peg.3525, fig|1736334.4.peg.1954, fig|1736334.4.peg.2296, fig|1736334.4.peg.47, fig|1736334.4.peg.1942, fig|1736334.4.peg.1778, fig|1736334.4.peg.2375, fig|1736334.4.peg.3507, fig|1736334.4.peg.3513, fig|1736334.4.peg.3169, fig|1736334.4.peg.343, fig|1736334.4.peg.250, fig|1736334.4.peg.2385, fig|1736334.4.peg.3432, fig|1736334.4.peg.452, fig|1736334.4.peg.387, fig|1736334.4.peg.1105, fig|1736334.4.peg.2386, fig|1736334.4.peg.1393, fig|1736334.4.peg.882, fig|1736334.4.peg.881, fig|1736334.4.peg.597